AGORA2 Acinetobacter baumannii NIPH 80, a genome-scale metabolic model of Acinetobacter baumannii NIPH 80: subsystems with one or two reactions

- 1-Hydroxy-2-naphthoate + 2 proton + Nicotinamide adenine dinucleotide - reduced + O2 => 1,2-Naphthalenediol + Carbon dioxide + Water + Nicotinamide adenine dinucleotide in the cytosol. Salicylate hydroxylase (EC 1.14.13.1), encoded by F913_RS05345.
- proton + Nicotinamide adenine dinucleotide - reduced + O2 + Salicylic acid, o-Hydroxybenzoic acid => Catechol + Carbon dioxide + Water + Nicotinamide adenine dinucleotide in the cytosol. salicylate,NADH:oxygen oxidoreductase (1-hydroxylating, decarboxylating) (EC 1.14.13.1), encoded by F913_RS05345.
Subsystem: Polycyclic aromatic hydrocarbon degradation

- 3-hydroxypropanoyl-CoA(4-) <=> Water + acryloyl-CoA(4-) in the cytosol. 3-Hydroxypropionyl-CoA hydro-lyase, encoded by F913_RS23050 or F913_RS08225 or F913_RS17950 or F913_RS21735 or F913_RS20255 or F913_RS11580.
Subsystem: Carbon fixation pathways in prokaryotes

- 4-nitrophenyl phosphate(2-) + Water => proton + hydrogenphosphate + 4-Hydroxynitrobenzene, p-Nitrophenol in the cytosol. 4-Nitrophenyl phosphate phosphohydrolase (EC 3.1.3.1, 3.1.3.2, 3.1.3.41), encoded by F913_RS22265.
Subsystem: Aminobenzoate degradation

- (2-Aminoethyl)phosphonate + Pyruvate => L-alanine + Phosphonoacetaldehyde in the cytosol. 2 aminoethylphosphonate pyruvate transaminase (EC 2.6.1.37), encoded by F913_RS17980.
Subsystem: Phosphonate and phosphinate metabolism

- dTTP + D-Glucose 1-phosphate + proton => dTDP-glucose(2-) + Diphosphate in the cytosol. Glucose-1-Phosphate Thymidylyltransferase (EC 2.7.7.24), no gene assigned.
- dTDP-glucose(2-) => dTDP-4-dehydro-6-deoxy-alpha-D-glucose(2-) + Water in the cytosol. DTDPglucose 4, 6-Dehydratase (EC 4.2.1.46), no gene assigned.
Subsystem: Nucleotide sugar metabolism

- D-Glucose 1-phosphate + proton + UTP <=> Diphosphate + UDPglucose in the cytosol. UTP-Glucose-1-Phosphate Uridylyltransferase (EC 2.7.7.9), encoded by F913_RS08415.
- UDPglucose <=> UDP-D-galactose(2-) in the cytosol. UDPglucose 4-Epimerase (EC 5.1.3.2), encoded by F913_RS08400 or F913_RS14725 or F913_RS08475 or F913_RS08430.
Subsystem: Galactose metabolism

- L-Glutamyl-tRNA(Glu) + proton + Nicotinamide adenine dinucleotide phosphate - reduced => L-Glutamate 1-semialdehyde + Nicotinamide adenine dinucleotide phosphate + tRNA (Glu) in the cytosol. glutamyl-tRNA reductase (EC 1.2.1.70), encoded by F913_RS20745.
- ATP + L-glutamate + tRNA (Glu) => AMP + L-Glutamyl-tRNA(Glu) + Diphosphate in the cytosol. Glutamyl-tRNA synthetase (EC 6.1.1.17), encoded by F913_RS06065.
Subsystem: tRNA Charging

- Carbon dioxide + Water <=> proton + Bicarbonate in the cytosol. Carboxylic Acid Dissociation (EC 4.2.1.1), encoded by F913_RS05960 or F913_RS20060.
Subsystem: Miscellaneous

- Water + Isochorismate => 2,3-Dihydro-2,3-dihydroxybenzoate + Pyruvate in the cytosol. isochorismatase (EC 3.3.2.1), encoded by F913_RS05585.
Subsystem: Biosynthesis of siderophore group nonribosomal peptides

- proton + Indolepyruvate <=> Carbon dioxide + indol-3-ylacetaldehyde in the cytosol. Indole-3-pyruvate decarboxylase (EC 4.1.1.43, 4.1.1.74), encoded by F913_RS12085.
Subsystem: Transport, extracellular

- Water + Phosphonoacetaldehyde => Acetaldehyde + hydrogenphosphate in the cytosol. phosphonoacetaldehyde hydrolase (EC 3.11.1.1), encoded by F913_RS17975.
Subsystem: Aminophosphonate metabolism

- Water + Diphosphate => proton + 2 hydrogenphosphate in the cytosol. Inorganic Diphosphatase (EC 3.6.1.1), encoded by F913_RS23530.
Subsystem: Oxidative phosphorylation

- D-Glucose 6-phosphate + UDPglucose => proton + alpha,alpha-Trehalose 6-phosphate + UDP in the cytosol. alpha,alpha-trehalose-phosphate synthase (UDP-forming) (EC 2.4.1.15), encoded by F913_RS20925.
- Water + alpha,alpha-Trehalose 6-phosphate => hydrogenphosphate + Trehalose in the cytosol. trehalose-phosphatase (EC 3.1.3.12), encoded by F913_RS20920.
Subsystem: Starch and sucrose metabolism